One subsystem of AGORA 1.03 Solobacterium moorei F0204, a genome-scale metabolic model of Solobacterium moorei F0204: 10 reactions and 7 genes.

1. Amylomaltase (maltotriose), EC 2.4.1.25
   Maltose + maltotriose → D-glucose + Maltotetraose  (cytosol)
   Genes: g.3055.peg.270

2. D Glucose 1 phosphate D glucose 1 phosphate 6 phosphotransferase
   2 D-Glucose 1-phosphate + proton ⇌ Alpha-D-Glucose 1,6-bisphosphate + D-glucose  (cytosol)
   Genes: g.3055.peg.1683

3. Amylomaltase (maltotetraose), EC 2.4.1.25
   Maltose + Maltotetraose → D-glucose + maltopentaose  (cytosol)
   Genes: g.3055.peg.270

4. Amylomaltase (maltopentaose), EC 2.4.1.25
   Maltose + maltopentaose → D-glucose + Maltohexaose  (cytosol)
   Genes: g.3055.peg.270

5. Amylomaltase (maltohexaose), EC 2.4.1.25
   Maltose + Maltohexaose → D-glucose + maltoheptaose  (cytosol)
   Genes: g.3055.peg.270

6. beta-fructofuranosidase, EC 3.2.1.26
   Water + Sucrose 6-phosphate → D-Fructose + D-Glucose 6-phosphate  (cytosol)
   Genes: g.3055.peg.1220

7. glycogen synthase (ADPGlc), EC 2.4.1.21
   ADP alpha-D-glucoside(2-) → ADP + Glycogen + proton  (cytosol)
   Genes: g.3055.peg.1302

8. glycogen phosphorylase
   Glycogen + hydrogenphosphate → D-Glucose 1-phosphate  (cytosol)
   Genes: g.3055.peg.399

9. 3 phospho D glyceroyl phosphate alpha D glucose 1 phosphate 6 phosphotransferase
   3-Phospho-D-glyceroyl phosphate + D-Glucose 1-phosphate → 3-Phospho-D-glycerate + Alpha-D-Glucose 1,6-bisphosphate  (cytosol)
   Genes: g.3055.peg.1093

10. maltose-6-phosphate hydrolase
   Water + Maltose 6-phosphate → D-Glucose 6-phosphate + D-glucose  (cytosol)
   Genes: g.3055.peg.1303

Genes: g.3055.peg.270, g.3055.peg.1220, g.3055.peg.1093, g.3055.peg.1683, g.3055.peg.399, g.3055.peg.1302, g.3055.peg.1303

Subsystem: Starch and sucrose metabolism